Exchange/demand reaction in Lactobacillus salivarius CECT 5713
Subsystem of AGORA2 Lactobacillus salivarius CECT 5713, a genome-scale metabolic model of Lactobacillus salivarius CECT 5713, version 2.01. It holds 152 reactions and 119 genes.
Reactions are grouped by the subsystem they have in other AGORA2 strains.

1. Demand for ATP, Cytosolic
   ATP + H2O => ADP + H+ + phosphate  (cytoplasm)

2. DNA replication
   => DNA replication  (cytoplasm)
   Genes: (WP_014568007.1 or HN6_RS00030) and unknown gene and HN6_RS04705 and HN6_RS07145 and HN6_RS06475 and HN6_RS00010 and HN6_RS05050 and unknown gene and HN6_RS03405 and (HN6_RS05055 or WP_014568444.1) and (WP_011475921.1 or HN6_RS04125 or WP_014568816.1 or WP_011476216.1) and unknown gene and (gyrB or HN6_RS00025) and (HN6_RS04675 or HN6_RS03165) and (HN6_RS04775 or HN6_RS09970) and HN6_RS07140 and unknown gene and (HN6_RS09315 or WP_041822981.1) and HN6_RS06500 and HN6_RS04710 and (HN6_RS00040 or WP_003703384.1) and HN6_RS03755 and HN6_RS02785

3. Protein biosynthesis
   => Protein biosynthesis  (cytoplasm)
   Genes: HN6_RS07600 and HN6_RS03495 and HN6_RS03530 and HN6_RS04915 and HN6_RS07635 and HN6_RS05735 and HN6_RS00035 and unknown gene and HN6_RS07545 and HN6_RS07120 and HN6_RS01855 and HN6_RS07540 and unknown gene and HN6_RS03440 and HN6_RS02805 and HN6_RS00985 and HN6_RS01120 and HN6_RS05135 and HN6_RS07535 and HN6_RS01115 and HN6_RS02860 and HN6_RS07570 and HN6_RS02790 and unknown gene and HN6_RS07625 and HN6_RS02520 and HN6_RS07270 and unknown gene and HN6_RS07590 and HN6_RS07125 and HN6_RS07575 and (HN6_RS07210 or WP_014568657.1) and HN6_RS07505 and HN6_RS06595 and HN6_RS09310 and HN6_RS03525 and HN6_RS06555 and (HN6_RS06575 or HN6_RS03070) and HN6_RS07465 and HN6_RS03735 and HN6_RS06545 and HN6_RS05710 and HN6_RS04395 and HN6_RS02880 and HN6_RS07495 and HN6_RS02800 and HN6_RS01230 and HN6_RS01270 and HN6_RS07595 and HN6_RS07630 and HN6_RS04615 and HN6_RS07605 and HN6_RS06600 and HN6_RS07585 and HN6_RS07470 and HN6_RS06550 and HN6_RS07130 and HN6_RS07560 and HN6_RS03850 and HN6_RS03535 and HN6_RS05560 and HN6_RS07615 and HN6_RS07510 and HN6_RS04400 and (HN6_RS10875 or HN6_RS07565) and HN6_RS09170 and (WP_014568293.1 or HN6_RS03410) and HN6_RS00045 and HN6_RS07515 and HN6_RS07580 and HN6_RS07185 and HN6_RS07555 and HN6_RS07550 and HN6_RS05125 and HN6_RS07610 and HN6_RS07620 and unknown gene

4. RNA transcription
   => RNA transcription  (cytoplasm)
   Genes: HN6_RS00200 and (HN6_RS09305 or rnpA) and HN6_RS00205 and HN6_RS01105 and HN6_RS03510 and unknown genes and HN6_RS03175 and (HN6_RS04900 or WP_003706319.1) and (PTA89_RS06295 or HN6_RS03470) and HN6_RS07500 and HN6_RS01100 and HN6_RS03880

Boundary reactions, cytoplasm, leaves the system: 4-Hydroxy-benzyl alcohol; 5-deoxyribose; 5-Methylthio-D-ribose; L-homocysteine; KDO(2)-lipid IV(A) with laurate; teichuronic acid (GlcA + GalNac, 45 repeating unit).

Boundary reactions, cytoplasm, both ways: 4,5-dihydroxy-2,3-pentanedione; Produced biomass; Peptidoglycan polymer (n-1 subunits).

Boundary reactions, extracellular, both ways: meso-2,6-Diaminoheptanedioate; 2-Demethylmenaquinone 8; 4-Aminobutanoate; 4-Aminobenzoate; 4-hydroxybenzoate; 7-Aminoclonazepam; chenodeoxycholate; Acetate; Acetaldehyde; N-acetyl-D-glucosamine; Adenine; Adenosylcobalamin; 2-Oxoglutarate; D-alanine; L-alanine; L-alanyl-L-aspartate; L-alanyl-L-glutamine; L-alanyl-L-glutamate; L-alanylglycine; L-alanyl-L-histidine; L-alanyl-L-leucine; L-alanyl-L-threonine; 7-Amino Nitrozepam; Arbutin; L-arginine; L-asparagine; L-aspartate; Biotin; benzoate; Benzamide; calcium(2+); cellobiose; L-cysteinylglycine; Chloramphenicol; Cholate; Chloride; Carbon dioxide; Co2+; Cu2+; L-cysteine; Clonazepam; deoxycholic acid; glycochenodeoxycholate; Ethanol; Fe3+; Folate; Formate; D-Fructose; Fumarate; D-Galactose; galactitol; D-Glucosamine; glycocholate; D-glucose; L-glutamine; L-glutamate; Glycine; Glycyl-L-asparagine; Glycyl-L-aspartate; glycine betaine; Glycerol; Glycerol 3-phosphate; Gly-Cys; Glycyl-L-glutamine; Glycyl-L-glutamate; Glycylleucine; Glycyl-L-methionine; Glycylphenylalanine; Glycylproline; Glycyl-L-tyrosine; proton; Water; Hydrogen sulfide; L-histidine; Hypoxanthine; L-isoleucine; potassium; Kestose (2 fru, 1 glc inulin-type fructo-oligosaccharide); Kestopentaose (4 fru, 1 glc inulin-type fructo-oligosaccharide); Kestotetraose (3 fru, 1 glc inulin-type fructo-oligosaccharide); D-lactate; L-lactate; Lactulose; Lactose; L-leucine; L-lysine; L-malate; Maltose; D-Mannose; mannotriose (beta-1,4); Melibiose; D-Methionine; L-methionine; L-methionyl-L-alanine; L-methionine-R-sulfoxide; L-Methionine Sulfoxide; magnesium; Mn2+; D-Mannitol; Menaquinone 7; Menaquinone 8; Sodium; Nicotinate; Nitrosochloramphenicol; Ammonium; Nitrazepam, Benzalin, Neozepam; O2; L-phenylalanine; Protoheme; hydrogenphosphate; (R)-Pantothenate; L-proline; Putrescine; Pyridoxal; Ubiquinone-8; Raffinose; Riboflavin; Salicin; D-glucitol; D-serine; L-serine; sulfate; Spermidine; Succinate; Sucrose; Taurine; taurocholate; taurochenodeoxycholate; Taurodeoxycholic acid; Thiamin; L-threonine; Trehalose; L-tryptophan; L-tyrosine; uracil; Urea; L-valine; Xanthine; Zinc.